Skeletal Muscle ['T3(81427)'] (ACabbia/tissueModels-distance): Purine metabolism
Organism: an organism or community that the file does not name
5 reactions and 7 genes.
The model file names no subsystems; reactions are grouped by the subsystem or pathway that their identifiers have in BiGG, VMH, KEGG or MetaCyc, so a group may be only a fragment of its pathway.

reaction | equation | compartment | EC | gene rule | PMID
adenosine kinase, mitochondrial | adenosine + ATP(4-) → ADP(3-) + AMP(2-) + H+ | mitochondrion | 2.7.1.20, 2.7.1.74 | - | -
adenylate kinase, mitochondrial | AMP(2-) + ATP(4-) ⇌ 2 ADP(3-) | mitochondrion | 2.7.4.3 | HGNC:362 or HGNC:363 | -
deoxyadenosine kinase | ATP(4-) + 2'-deoxyadenosine → ADP(3-) + dAMP(2-) + H+ | cytoplasm | 2.7.1.145, 2.7.1.74, 2.7.1.76 | - | -
nucleoside-diphosphate kinase (ATP:IDP) | ATP(4-) + IDP(3-) ⇌ ADP(3-) + ITP(3-) | cytoplasm | 2.7.4.6 | HGNC:20461 or HGNC:20567 or (HGNC:7849 and HGNC:7850) or HGNC:7851 | -
nucleoside-diphosphate kinase (ATP:dUDP), nuclear | ATP(4-) + dUDP(3-) ⇌ ADP(3-) + dUTP | nucleus | 2.7.4.6 | HGNC:7849 and HGNC:7850 | -

Genes: HGNC:362, HGNC:363, HGNC:7849, HGNC:7850, HGNC:20461, HGNC:20567, HGNC:7851